Reactions with no subsystem in Candidatus Nitrospira defluvii (part 6 of 6)
Subsystem of Path2Models BMID000000141150, a genome-scale metabolic model of Candidatus Nitrospira defluvii. It holds 758 reactions and 596 genes.

649. MNXR61477_i, EC 3.8.1.10, 3.8.1.2
   H2O + an (S)-2-haloacid <-> (R)-2-hydroxyacid + halide  (intracellular)
   Genes: MetaCyc_GI4U_238_MONOMER or MetaCyc_GI4U_1705_MONOMER

650. MNXR24434_i, EC 3.1.3.12
   trehalose-trans-methoxy-mono-mycolate + phosphate <-> 6-O-trans-methoxy-mycolyl-trehalose-6-phosphate + H2O  (intracellular)
   Genes: MetaCyc_GI4U_141_MONOMER

651. MNXR36807_i, EC 2.6.1.50
   1-ammonio-1-deoxy-scyllo-inositol + 2-oxoglutaramate <-> L-glutamine zwitterion + 2D-2,3,5/4,6-pentahydroxycyclohexanone  (intracellular)
   Genes: MetaCyc_GI4U_2637_MONOMER

652. MNXR24194_i, EC 5.99.1.-
   a DNA segment <-> a DNA segment in reverse orientation  (intracellular)
   Genes: MetaCyc_GI4U_1675_MONOMER

653. MNXR24433_i, EC 3.1.3.12
   trehalose-cis-methoxy-mono-mycolate + phosphate <-> 6-O-cis-methoxy-mycolyl-trehalose-6-phosphate + H2O  (intracellular)
   Genes: MetaCyc_GI4U_141_MONOMER

654. MNXR22310_i, EC 5.3.3.1
   cholest-4-en-3-one <-> cholest-5-en-3-one  (intracellular)
   Genes: MetaCyc_GI4U_1804_MONOMER

655. MNXR62354_i, EC 2.4.1.227
   H(+) + N-acetylmuramoyl-L-alanyl-D-glutamyl-L-lysyl-D-alanine-diphosphoundecaprenyl-N-acetylglucosamine + UDP <-> N-acetylmuramoyl-L-alanyl-γ-D-glutamyl-L-lysyl- D-alanyl-diphosphoundecaprenol + UDP-N-acetyl-alpha-D-glucosamine(2-)  (intracellular)
   Genes: MetaCyc_GI4U_749_MONOMER

656. MNXR37391_i, EC 2.7.8.13
   ditrans,octacis-undecaprenyl phosphate + UDP-N-acetylmuramoyl-L-alanyl-γ-D-glutamyl-L-lysyl-D-alanine <-> N-acetylmuramoyl-L-alanyl-γ-D-glutamyl-L-lysyl- D-alanyl-diphosphoundecaprenol + UMP(2-)  (intracellular)
   Genes: MetaCyc_GI4U_746_MONOMER or MetaCyc_GI4U_3357_MONOMER

657. UDP-N-acetyl-D-glucosamine:undecaprenyl-phosphate N-acetyl-D-glucosamine phosphotransferase (MNXR39721_i), EC 2.7.8.33
   UDP-N-acetyl-alpha-D-glucosamine(2-) + ditrans,octacis-undecaprenyl phosphate <-> N-acetyl-D-glucosaminyldiphospho-ditrans,octacis-undecaprenol + UMP(2-)  (intracellular)
   Genes: MetaCyc_GI4U_2360_MONOMER

658. MNXR36198_i, EC 2.7.8.13
   UDP-N-acetylmuramoyl-L-alanyl-gamma-D-glutamyl-L-lysyl-D-alanyl-D-alanine(3-) + ditrans,octacis-undecaprenyl phosphate <-> undecaprenyldiphosphonato-N-acetylmuramoyl-L-alanyl-D-gamma-glutamyl-L-lysyl-D-alanyl-D-alanine + UMP(2-)  (intracellular)
   Genes: MetaCyc_GI4U_746_MONOMER or MetaCyc_GI4U_3357_MONOMER

659. MNXR37458_i, EC 2.7.8.31
   UDP-D-glucose(2-) + ditrans,octacis-undecaprenyl phosphate <-> α-D-glucopyranosyl-diphosphoundecaprenol + UMP(2-)  (intracellular)
   Genes: MetaCyc_GI4U_2930_MONOMER

660. MNXR61617_i, EC 2.7.8.6
   UMP(2-) + α-D-galactosyl-diphosphoundecaprenol <-> ditrans,octacis-undecaprenyl phosphate + UDP-alpha-D-galactose  (intracellular)
   Genes: MetaCyc_GI4U_2843_MONOMER

661. RXN-14025
   UMP(2-) + H2O <-> uridine + phosphate  (intracellular)

662. MNXR62269_i, EC 2.7.8.-
   UDP-N-acetylmuramoyl-L-alanyl-D-glutamyl-6-carboxy-L-lysyl-D-alanyl-D-alanine + trans,octacis-decaprenyl phosphate <-> N-acetylmuramoyl-pentapeptide-diphospho-decaprenol + UMP(2-)  (intracellular)
   Genes: MetaCyc_GI4U_746_MONOMER

663. MNXR62270_i, EC 2.4.1.227
   H(+) + N-acetylglucosamine--N-acetylmuramyl-(pentapeptide) pyrophosphoryl-decaprenol + UDP <-> N-acetylmuramoyl-pentapeptide-diphospho-decaprenol + UDP-N-acetyl-alpha-D-glucosamine(2-)  (intracellular)
   Genes: MetaCyc_GI4U_749_MONOMER

664. MNXR24436_i, EC 3.1.3.12
   trehalose-trans-keto-mono-mycolate + phosphate <-> 6-O-trans-keto-mycolyl-trehalose-6-phosphate + H2O  (intracellular)
   Genes: MetaCyc_GI4U_141_MONOMER

665. MNXR62102_i, EC 2.5.1.17
   ATP + cob(I)yrinate a,c-diamide <-> adenosylcob(III)yrinate a,c-diamide + triphosphate(4-)  (intracellular)
   Genes: MetaCyc_GI4U_2618_MONOMER or MetaCyc_GI4U_2621_MONOMER

666. MNXR22368_i, EC 5.3.3.1
   3-oxo-24-ethyl-cholest-5-ene <-> 3-oxo-24-ethyl-cholest-4-ene  (intracellular)
   Genes: MetaCyc_GI4U_1804_MONOMER

667. MNXR24432_i, EC 3.1.3.12
   alpha,alpha'-trehalose 6-mycolate + phosphate <-> 6-O-mycolyl-trehalose-6-phosphate + H2O  (intracellular)
   Genes: MetaCyc_GI4U_141_MONOMER

668. MNXR24435_i, EC 3.1.3.12
   trehalose-cis-keto-mono-mycolate + phosphate <-> 6-O-cis-keto-mycolyl-trehalose-6-phosphate + H2O  (intracellular)
   Genes: MetaCyc_GI4U_141_MONOMER

669. MNXR63637_i, EC 2.6.1.-
   H(+) + an aminated amine donor + vanillin <-> vanillylamine + a deaminated amine donor  (intracellular)
   Genes: MetaCyc_GI4U_2816_MONOMER or MetaCyc_GI4U_4276_MONOMER

670. MNXR26369_i, EC 6.3.2.10
   H(+) + UDP-N-acetylmuramoyl-L-alanyl-gamma-D-glutamyl-L-lysyl-D-alanyl-D-alanine(3-) + ADP + phosphate <-> ATP + D-alanyl-D-alanine + UDP-N-acetylmuramoyl-L-alanyl-D-gamma-glutamyl-L-lysine(3-)  (intracellular)
   Genes: MetaCyc_GI4U_745_MONOMER

671. MNXR11325_i, EC 2.7.8.26
   H(+) + GMP(3-) + adenosylcobalamin 5'-phosphate <-> adenosylcobinamide-GDP + alpha-ribazole 5'-phosphate(2-)  (intracellular)
   Genes: MetaCyc_GI4U_2615_MONOMER

672. MNXR63918_i, EC 3.1.2.-
   H2O + 3-trans,5-cis-tetradecadienoyl-CoA <-> H(+) + CoA + 3-trans,5-cis-tetradecadienoate  (intracellular)
   Genes: MetaCyc_GI4U_4230_MONOMER

673. MNXR63326_i
   H2O + 1D-myo-inositol (2) monophosphate <-> myo-inositol + phosphate  (intracellular)

674. MNXR37344_i, EC 3.1.3.25
   H2O + myo-inositol monophosphate <-> myo-inositol + phosphate  (intracellular)
   Genes: MetaCyc_GI4U_157_MONOMER or MetaCyc_GI4U_4272_MONOMER

675. MNXR58022_i, EC 3.1.3.25
   H2O + 1D-myo-inositol 6-phosphate(2-) <-> myo-inositol + phosphate  (intracellular)

676. MNXR62244_i, EC 3.1.3.25
   myo-inositol + phosphate <-> 1D-myo-inositol (5)-monophosphate + H2O  (intracellular)

677. MNXR24206_i, EC 2.7.7.-
   an insertion sequence element IS30 <-> an insertion sequence IS30 with integrated transposon  (intracellular)
   Genes: MetaCyc_GI4U_899_MONOMER or MetaCyc_GI4U_900_MONOMER or MetaCyc_GI4U_1585_MONOMER or MetaCyc_GI4U_1586_MONOMER or MetaCyc_GI4U_1750_MONOMER or MetaCyc_GI4U_1751_MONOMER or MetaCyc_GI4U_1758_MONOMER or MetaCyc_GI4U_1802_MONOMER or MetaCyc_GI4U_2095_MONOMER or MetaCyc_GI4U_2097_MONOMER or MetaCyc_GI4U_2098_MONOMER or MetaCyc_GI4U_2102_MONOMER or MetaCyc_GI4U_2103_MONOMER or MetaCyc_GI4U_2657_MONOMER or MetaCyc_GI4U_2658_MONOMER or MetaCyc_GI4U_2659_MONOMER or MetaCyc_GI4U_2660_MONOMER or MetaCyc_GI4U_2787_MONOMER or MetaCyc_GI4U_2788_MONOMER or MetaCyc_GI4U_2796_MONOMER or MetaCyc_GI4U_2799_MONOMER or MetaCyc_GI4U_2808_MONOMER or MetaCyc_GI4U_3692_MONOMER or MetaCyc_GI4U_3693_MONOMER or MetaCyc_GI4U_4174_MONOMER

678. MNXR63871_i
   ADP + single-stranded DNA + phosphate <-> a supercoiled duplex DNA + ATP  (intracellular)
   Genes: MetaCyc_GI4U_1272_MONOMER or MetaCyc_GI4U_1389_MONOMER or MetaCyc_GI4U_1762_MONOMER or MetaCyc_GI4U_1763_MONOMER or MetaCyc_GI4U_3378_MONOMER or MetaCyc_GI4U_3999_MONOMER or MetaCyc_GI4U_4156_MONOMER

679. MNXR24324_i, EC 3.1.13.1
   AMP + RNase II substrate with no poly-A tail <-> RNase II poly-A substrate mRNA  (intracellular)
   Genes: MetaCyc_GI4U_1004_MONOMER

680. MNXR55552_i, EC 2.7.6.5
   H(+) + guanosine 3',5'-bis(diphosphate) + AMP <-> ATP + GDP(2-)  (intracellular)
   Genes: MetaCyc_GI4U_3202_MONOMER

681. RXN-14063
   adenosylcobinamide + GTP <-> adenosylcobinamide phosphate(1-) + GDP(2-) + H(+)  (intracellular)

682. MNXR61609_i, EC 2.7.1.156
   H(+) + a purine diphosphate + adenosylcobinamide phosphate(1-) <-> a purine triphosphate + adenosylcobinamide  (intracellular)
   Genes: MetaCyc_GI4U_2617_MONOMER

683. MNXR61842_i, EC 6.3.1.10
   H(+) + adenosylcobinamide + ADP + phosphate <-> 1-amino-propan-2-ol + ATP + adenosylcobyrate  (intracellular)
   Genes: MetaCyc_GI4U_2614_MONOMER

684. MNXR30633_i, EC 3.5.1.90
   H2O + adenosylcobinamide <-> 1-amino-propan-2-ol + adenosylcobyrate  (intracellular)
   Genes: MetaCyc_GI4U_2612_MONOMER

685. MNXR61585_i, EC 2.4.1.57
   H(+) + 1-phosphatidyl-myo-inositol 2-mannose + GDP(2-) <-> a 1-phosphatidyl-1D-myo-inositol + GDP-alpha-D-mannose  (intracellular)
   Genes: MetaCyc_GI4U_2652_MONOMER or MetaCyc_GI4U_2973_MONOMER

686. MNXR63988_i, EC 1.17.4.-
   H2O + dGDP + an oxidized NrdH glutaredoxin-like protein <-> GDP(2-) + a reduced NrdH glutaredoxin-like protein  (intracellular)

687. MNXR63987_i, EC 1.17.4.-
   H2O + dADP + an oxidized NrdH glutaredoxin-like protein <-> ADP + a reduced NrdH glutaredoxin-like protein  (intracellular)

688. MNXR63873_i, EC 2.7.7.-
   single-stranded DNA <-> a short RNA Segment  (intracellular)
   Genes: MetaCyc_GI4U_85_MONOMER or MetaCyc_GI4U_975_MONOMER

689. MNXR24217_i, EC 3.2.1.-
   a peptidoglycan polymer <-> a peptidoglycan polymer with GlcNAc end + a peptidoglycan polymer with 1,6-anhydromuropeptide end  (intracellular)
   Genes: MetaCyc_GI4U_388_MONOMER or MetaCyc_GI4U_1461_MONOMER or MetaCyc_GI4U_3009_MONOMER or MetaCyc_GI4U_3382_MONOMER or MetaCyc_GI4U_3659_MONOMER or MetaCyc_GI4U_3670_MONOMER

690. MNXR63869_i, EC 3.9.1.-
   GMP(3-) + N(alpha)-acetyl-L-lysine methyl ester <-> N(epsilon)-(5'-guanylyl)-N(alpha)-acetyl-L-lysine methyl ester + H2O  (intracellular)
   Genes: MetaCyc_GI4U_974_MONOMER

691. 3-mercaptopyruvate:cyanide sulfurtransferase (MNXR3449_i), EC 2.8.1.2
   H(+) + pyruvate + isothiocyanic acid <-> H(+) + 3-mercaptopyruvate + hydrogen cyanide  (intracellular)
   Genes: MetaCyc_GI4U_3162_MONOMER

692. Nomega,Nomega'-dimethyl-L-arginine dimethylamidohydrolase (MNXR7023_i), EC 3.5.3.18
   H2O + N(omega),N(omega)-dimethyl-L-arginine <-> L-citrulline zwitterion + dimethylaminium  (intracellular)
   Genes: MetaCyc_GI4U_525_MONOMER

693. MNXR9339_i, EC 3.1.3.73
   H2O + adenosylcobalamin 5'-phosphate <-> adenosylcobalamin + phosphate  (intracellular)
   Genes: MetaCyc_GI4U_511_MONOMER

694. MNXR8754_i, EC 5.1.3.3, 5.1.3.-
   beta-D-galactose <-> alpha-D-galactose  (intracellular)
   Genes: MetaCyc_GI4U_3124_MONOMER

695. MNXR20373_i, EC 2.7.1.6
   H(+) + alpha-D-galactose 1-phosphate(2-) + ADP <-> ATP + alpha-D-galactose  (intracellular)
   Genes: MetaCyc_GI4U_2287_MONOMER

696. MNXR62226_i, EC 4.1.2.25
   glycolaldehyde + 2-amino-6-(hydroxymethyl)-7,8-dihydropteridin-4-ol <-> 7,8-dihydromonapterin  (intracellular)
   Genes: MetaCyc_GI4U_1509_MONOMER

697. ATP:1,6-anhydro-N-acetylmuramate 6-phosphotransferase (MNXR726_i), EC 2.7.1.170
   H2O + 1,6-anhydro-N-acetyl-beta-muramate + ATP <-> H(+) + N-acetyl-beta-muramate 6-phosphate + ADP  (intracellular)
   Genes: MetaCyc_GI4U_382_MONOMER

698. MNXR19906_i, EC 3.4.21.88
   cleaved repressor LexA <-> repressor LexA  (intracellular)
   Genes: MetaCyc_GI4U_2210_MONOMER or MetaCyc_GI4U_3087_MONOMER

699. MNXR24122_i, EC 3.2.2.28
   DNA containing a base with lesion + H2O <-> base with lesion + a DNA containing abasic site  (intracellular)
   Genes: MetaCyc_GI4U_313_MONOMER

700. MNXR20028_i, EC 4.2.99.18
   a 3'-terminal unsaturated sugar + a 5'-phosphopolynucleotide <-> a DNA containing abasic site  (intracellular)
   Genes: MetaCyc_GI4U_2416_MONOMER or MetaCyc_GI4U_4090_MONOMER

701. MNXR37688_i, EC 6.2.1.26
   ADP + phosphate + 4-(2'-carboxyphenyl)-4-oxobutyryl-CoA <-> CoA + 2-succinatobenzoate + ATP  (intracellular)
   Genes: MetaCyc_GI4U_3070_MONOMER

702. MNXR62348_i, EC 3.4.16.4
   a peptidoglycan dimer (meso-diaminopimelate containing) + 2 H2O <-> a peptidoglycan with D,D cross-links (meso-diaminopimelate containing) + 2 D-alanine zwitterion + Undecaprenyl diphosphate  (intracellular)
   Genes: MetaCyc_GI4U_431_MONOMER

703. MNXR62278_i, EC 3.4.16.4
   H(+) + a peptidoglycan with D,D cross-link (S. aureus) + 4 D-alanine zwitterion + Undecaprenyl diphosphate <-> 2 a peptidoglycan dimer (S. aureus) + 3 H2O  (intracellular)
   Genes: MetaCyc_GI4U_431_MONOMER

704. MNXR62347_i, EC 2.4.1.129
   H(+) + a peptidoglycan dimer (S. aureus) + Undecaprenyl diphosphate <-> 2 undecaprenyldiphospho-N-acetyl-(N-acetylglucosaminyl)muramoyl-L-alanyl-D-isoglutaminyl-(glycyl)5-L-lysyl-D-alanyl-D-alanine  (intracellular)
   Genes: MetaCyc_GI4U_743_MONOMER or MetaCyc_GI4U_3528_MONOMER

705. MNXR19851_i, EC 3.4.16.4
   D-alanine zwitterion + a N-acetylglucosamine--N-acetylmuramyl-(tetrapeptide) pyrophosphoryl-undecaprenol <-> a lipid II + H2O  (intracellular)
   Genes: MetaCyc_GI4U_431_MONOMER

706. MNXR62358_i, EC 3.4.16.4
   H(+) + a peptidoglycan with D,D cross-link (E. faecium) + 4 D-alanine zwitterion + Undecaprenyl diphosphate <-> 2 a peptidoglycan dimer (E. faeciums) + 3 H2O  (intracellular)
   Genes: MetaCyc_GI4U_431_MONOMER

707. MNXR62357_i, EC 2.4.1.129
   H(+) + a peptidoglycan dimer (E. faeciums) + Undecaprenyl diphosphate <-> 2 N-acetylmuramoyl-L-alanyl-D-isoglutaminyl-N-(β-D-asparaginyl)-L-lysyl-D-alanyl-D-alanine-diphosphoundecaprenyl-N-acetylglucosamine  (intracellular)
   Genes: MetaCyc_GI4U_743_MONOMER or MetaCyc_GI4U_3528_MONOMER

708. MNXR21182_i
   4 H2O + 2 a peptidoglycan dimer (mycobacteria) <-> H(+) + a peptidoglycan with D,D cross-links (mycobacteria) + 4 D-alanine zwitterion + ω, mono-trans,octa-cis-decaprenyl diphosphate  (intracellular)
   Genes: MetaCyc_GI4U_3528_MONOMER

709. MNXR21372_i, EC 2.4.1.-
   H(+) + ω, mono-trans,octa-cis-decaprenyl diphosphate + a peptidoglycan dimer (mycobacteria) <-> 2 N-acetylglucosamine--N-acetylmuramyl-(pentapeptide) pyrophosphoryl-decaprenol  (intracellular)
   Genes: MetaCyc_GI4U_3528_MONOMER

710. MNXR21181_i
   4 H2O + 2 a peptidoglycan dimer (mycobacteria) <-> H(+) + a peptidoglycan with L,D cross-links (mycobacteria) + 4 D-alanine zwitterion + ω, mono-trans,octa-cis-decaprenyl diphosphate  (intracellular)

711. MNXR61525_i, EC 2.4.1.129
   undecaprenyldiphosphonato-N-acetyl-(N-acetylglucosaminyl)muramoyl-L-alanyl-gamma-D-glutamyl-L-lysyl-D-alanyl-D-alanine + peptidoglycan <-> peptidoglycan + Undecaprenyl diphosphate  (intracellular)
   Genes: MetaCyc_GI4U_743_MONOMER or MetaCyc_GI4U_3528_MONOMER

712. MNXR61699_i, EC 3.2.1.17
   H2O + peptidoglycan <-> N-acetyl-D-glucosamine + a peptidoglycan with cleaved N-acetyl-glucosamine  (intracellular)
   Genes: MetaCyc_GI4U_120_MONOMER

713. MNXR62645_i, EC 3.2.1.52
   H2O + beta-D-GlcpNAc-(1->4)-beta-D-GlcpNAc-(1->4)-beta-D-GlcpNAc <-> N-acetyl-D-glucosamine + N,N'-diacetylchitobiose  (intracellular)
   Genes: MetaCyc_GI4U_241_MONOMER

714. MNXR62355_i, EC 2.4.1.129
   H(+) + a peptidoglycan dimer (tetrapeptide) + Undecaprenyl diphosphate <-> 2 N-acetylmuramoyl-L-alanyl-D-isoglutaminyl-N-(β-D-asparaginyl)-L-lysyl-D-alanine-diphosphoundecaprenyl-N-acetylglucosamine  (intracellular)
   Genes: MetaCyc_GI4U_743_MONOMER or MetaCyc_GI4U_3528_MONOMER

715. MNXR63920_i, EC 2.4.1.129
   H(+) + a peptidoglycan dimer (meso-diaminopimelate containing) + Undecaprenyl diphosphate <-> 2 N-acetylmuramoyl-L-alanyl-D-glutamyl-meso-2,6-diaminopimelyl-D-alanyl-D-alanine-diphosphoundecaprenyl-N-acetylglucosamine  (intracellular)
   Genes: MetaCyc_GI4U_4244_MONOMER or MetaCyc_GI4U_743_MONOMER or MetaCyc_GI4U_3528_MONOMER

716. MNXR24190_i, EC 6.5.1.-
   a 3' half-tRNA molecule with a hydroxyl on its 5' end <-> a ligated tRNA  (intracellular)
   Genes: MetaCyc_GI4U_3022_MONOMER

717. D-arabinose-5-phosphate aldose-ketose-isomerase (MNXR300_i), EC 5.3.1.13
   D-arabinose 5-phosphate <-> D-ribulose 5-phosphate(2-)  (intracellular)
   Genes: MetaCyc_GI4U_2512_MONOMER

718. MNXR24096_i, EC 1.14.13.105
   H(+) + 3-isopropenyl-6-oxoheptanoate <-> 7-hydroxy-4-isopropenyl-7-methyloxepan-2-one  (intracellular)

719. MNXR62029_i, EC 4.2.1.17
   H2O + methylacrylyl-CoA <-> 3-hydroxy-2-methylpropanoyl-CoA(4-)  (intracellular)
   Genes: MetaCyc_GI4U_3046_MONOMER or MetaCyc_GI4U_3064_MONOMER

720. MNXR20792_i
   (S)-4,5-dihydroxypentane-2,3-dione <-> (2S,4S)-2-methyl-2,4-dihydroxydihydrofuran-3-one  (intracellular)

721. MNXR20794_i
   H2O + (2S,4S)-2-methyl-2,4-dihydroxydihydrofuran-3-one <-> (2S,4S)-2-methyl-2,3,3,4-tetrahydroxytetrahydrofuran  (intracellular)

722. MNXR63184_i
   2-acylglycerol <-> a monoacylglycerol  (intracellular)

723. MNXR37951_i, EC 2.-.-.-
   H(+) + ADP + (heptosyl)2-Kdo2-lipid A <-> ADP-L-glycero-beta-D-manno-heptose + heptosyl-Kdo2-lipid A  (intracellular)
   Genes: MetaCyc_GI4U_2353_MONOMER or MetaCyc_GI4U_2974_MONOMER or MetaCyc_GI4U_2975_MONOMER

724. MNXR62124_i
   (S)-4,5-dihydroxypentane-2,3-dione <-> (2R,4S)-2-methyl-2,4-dihydroxydihydrofuran-3-one  (intracellular)

725. MNXR62125_i
   H2O + (2R,4S)-2-methyl-2,4-dihydroxydihydrofuran-3-one <-> (2R,4S)-2-methyltetrahydrofuran-2,3,3,4-tetrol  (intracellular)

726. MNXR22956_i, EC 4.2.1.17
   a cis-2-enoyl-CoA + H2O <-> a (3R)-3-hydroxyacyl-CoA  (intracellular)
   Genes: MetaCyc_GI4U_3046_MONOMER or MetaCyc_GI4U_3064_MONOMER

727. RXN-14056
   (R)-methylmalonate-semialdehyde <-> (S)-methylmalonate semialdehyde  (intracellular)

728. MNXR62209_i, EC 3.1.1.1
   H2O + methyl (-)-jasmonate <-> H(+) + methanol + jasmonate  (intracellular)
   Genes: MetaCyc_GI4U_4303_MONOMER

729. MNXR24752_i, EC 3.1.1.1
   H(+) + methanol + salicylate <-> methyl salicylate + H2O  (intracellular)
   Genes: MetaCyc_GI4U_4303_MONOMER

730. MNXR21002_i, EC 3.1.1.1
   H(+) + methanol + indole-3-acetate <-> methyl indole-3-acetate + H2O  (intracellular)
   Genes: MetaCyc_GI4U_4303_MONOMER

731. MNXR22022_i, EC 3.1.1.1
   H2O + benzyl-6-hydroxy-2-cyclohexene-on-oyl <-> H(+) + benzyl alcohol + 6-hydroxy-2-cyclohexen-one-carboxylate  (intracellular)
   Genes: MetaCyc_GI4U_4303_MONOMER

732. MNXR22021_i, EC 3.1.1.1
   H2O + salicyl-6-hydroxy-2-cyclohexene-on-oyl <-> H(+) + salicyl alcohol + 6-hydroxy-2-cyclohexen-one-carboxylate  (intracellular)
   Genes: MetaCyc_GI4U_4303_MONOMER

733. MNXR20037_i, EC 5.3.3.14
   a cis-Δ3-decenoyl-[acp] <-> a trans-Δ2-decenoyl-[acp]  (intracellular)

734. MNXR49336_i, EC 5.2.1.8
   peptidylproline (ω = 180) <-> peptidylproline (ω = 0)  (intracellular)
   Genes: MetaCyc_GI4U_317_MONOMER or MetaCyc_GI4U_789_MONOMER or MetaCyc_GI4U_997_MONOMER or MetaCyc_GI4U_1654_MONOMER or MetaCyc_GI4U_2453_MONOMER or MetaCyc_GI4U_3030_MONOMER or MetaCyc_GI4U_3126_MONOMER or MetaCyc_GI4U_3540_MONOMER or MetaCyc_GI4U_4241_MONOMER or MetaCyc_GI4U_4242_MONOMER

735. MNXR24228_i, EC 3.5.1.28
   GlcNAc-1,6-anhMurNAc-L-Ala-γ-D-Glu-DAP-D-Ala + H2O <-> N-acetyl-β-D-glucosamine(anhydrous)-N-acetylmuramate + L-alanyl-gamma-D-glutamyl-meso-diaminopimelate-D-alanine  (intracellular)
   Genes: MetaCyc_GI4U_3009_MONOMER or MetaCyc_GI4U_2916_MONOMER or MetaCyc_GI4U_4226_MONOMER

736. MNXR63890_i, EC 3.2.1.52
   N-acetyl-beta-D-glucosamine + 1,6-anhydro-N-acetyl-beta-muramate <-> N-acetyl-β-D-glucosamine(anhydrous)-N-acetylmuramate + H2O  (intracellular)
   Genes: MetaCyc_GI4U_241_MONOMER

737. MNXR19579_i, EC 2.7.13.3
   H(+) + a protein N-phospho-L-histidine + ADP <-> ATP + a [protein]-L-histidine  (intracellular)
   Genes: MetaCyc_GI4U_162_MONOMER or MetaCyc_GI4U_1145_MONOMER or MetaCyc_GI4U_2081_MONOMER or MetaCyc_GI4U_3907_MONOMER or MetaCyc_GI4U_217_MONOMER or MetaCyc_GI4U_219_MONOMER or MetaCyc_GI4U_236_MONOMER or MetaCyc_GI4U_301_MONOMER or MetaCyc_GI4U_578_MONOMER or MetaCyc_GI4U_579_MONOMER or MetaCyc_GI4U_766_MONOMER or MetaCyc_GI4U_792_MONOMER or MetaCyc_GI4U_793_MONOMER or MetaCyc_GI4U_795_MONOMER or MetaCyc_GI4U_803_MONOMER or MetaCyc_GI4U_804_MONOMER or MetaCyc_GI4U_844_MONOMER or MetaCyc_GI4U_922_MONOMER or MetaCyc_GI4U_949_MONOMER or MetaCyc_GI4U_1032_MONOMER or MetaCyc_GI4U_1093_MONOMER or MetaCyc_GI4U_1103_MONOMER or MetaCyc_GI4U_1203_MONOMER or MetaCyc_GI4U_1209_MONOMER or MetaCyc_GI4U_1238_MONOMER or MetaCyc_GI4U_1471_MONOMER or MetaCyc_GI4U_1535_MONOMER or MetaCyc_GI4U_1558_MONOMER or MetaCyc_GI4U_1741_MONOMER or MetaCyc_GI4U_1875_MONOMER or MetaCyc_GI4U_1982_MONOMER or MetaCyc_GI4U_2225_MONOMER or MetaCyc_GI4U_2242_MONOMER or MetaCyc_GI4U_2282_MONOMER or MetaCyc_GI4U_2309_MONOMER or MetaCyc_GI4U_2320_MONOMER or MetaCyc_GI4U_2581_MONOMER or MetaCyc_GI4U_2606_MONOMER or MetaCyc_GI4U_2994_MONOMER or MetaCyc_GI4U_2996_MONOMER or MetaCyc_GI4U_3036_MONOMER or MetaCyc_GI4U_3105_MONOMER or MetaCyc_GI4U_3184_MONOMER or MetaCyc_GI4U_3186_MONOMER or MetaCyc_GI4U_3223_MONOMER or MetaCyc_GI4U_3352_MONOMER or MetaCyc_GI4U_3399_MONOMER or MetaCyc_GI4U_3458_MONOMER or MetaCyc_GI4U_3508_MONOMER or MetaCyc_GI4U_3523_MONOMER or MetaCyc_GI4U_3524_MONOMER or MetaCyc_GI4U_3530_MONOMER or MetaCyc_GI4U_3683_MONOMER or MetaCyc_GI4U_3865_MONOMER or MetaCyc_GI4U_3887_MONOMER or MetaCyc_GI4U_4166_MONOMER or MetaCyc_GI4U_4196_MONOMER

738. MNXR19561_i, EC 2.7.10.1, 2.7.10.2
   H(+) + ADP + a protein-L-tyrosine phosphate <-> ATP + a [protein]-L-tyrosine  (intracellular)
   Genes: MetaCyc_GI4U_2365_MONOMER

739. MNXR20666_i, EC 3.1.3.48
   H2O + a protein-L-tyrosine phosphate <-> a [protein]-L-tyrosine + phosphate  (intracellular)
   Genes: MetaCyc_GI4U_468_MONOMER or MetaCyc_GI4U_2810_MONOMER

740. MNXR19655_i, EC 3.1.22.4
   DNA combined with exogenous DNA to form a recombinational junction <-> resolution of recombinational junction formation of two intact strands  (intracellular)
   Genes: MetaCyc_GI4U_1678_MONOMER or MetaCyc_GI4U_1071_MONOMER

741. MNXR24138_i, EC 4.2.99.18
   a DNA containing a apyrimidinic site <-> a damaged DNA pyrimidine  (intracellular)
   Genes: MetaCyc_GI4U_2416_MONOMER or MetaCyc_GI4U_4090_MONOMER

742. MNXR48354_i, EC 5.4.99.12
   a tRNA pseudouridine38-40 <-> a tRNA uridine38-40  (intracellular)
   Genes: MetaCyc_GI4U_523_MONOMER or MetaCyc_GI4U_4058_MONOMER or MetaCyc_GI4U_2917_MONOMER

743. MNXR63919_i
   3-trans,5-cis-tetradecadienoyl-CoA <-> 2-trans,5-cis-tetradecadienoyl-CoA  (intracellular)

744. MNXR24269_i
   H2O + 2-trans,5-cis-tetradecadienoyl-CoA <-> 3-hydroxy-5-cis-tetradecenoyl-CoA  (intracellular)

745. RXN-14026
   CMP + H2O <-> cytidine + phosphate  (intracellular)

746. MNXR24139_i, EC 3.2.2.23
   an AP(apurinic or apyrimidinic) site created by glycosylic bond cleavage <-> a damaged DNA (purine or pyrimidine)  (intracellular)
   Genes: MetaCyc_GI4U_820_MONOMER

747. MNXR61838_i, EC 5.99.1.3
   ATP + double-stranded DNA <-> a negatively supercoiled DNA + ADP + phosphate  (intracellular)
   Genes: MetaCyc_GI4U_3_MONOMER or MetaCyc_GI4U_4_MONOMER or MetaCyc_GI4U_2034_MONOMER or MetaCyc_GI4U_2035_MONOMER

748. MNXR20040_i, EC 5.99.1.2
   a negatively supercoiled DNA <-> a relaxed DNA  (intracellular)
   Genes: MetaCyc_GI4U_1006_MONOMER

749. MNXR49662_i, EC 3.2.1.4
   cellodextrin <-> cellulose + H2O  (intracellular)
   Genes: MetaCyc_GI4U_2768_MONOMER

750. MNXR62415_i, EC 3.2.1.52
   H2O + an N-acetyl-D-galactosalaminyl-[glycoprotein] <-> Polysaccharide + N-acetyl-beta-D-galactosamine  (intracellular)
   Genes: MetaCyc_GI4U_241_MONOMER

751. MNXR61929_i, EC 4.1.99.3
   cyclobutadipyrimidine <-> DNA-Adjacent-Pyrimidines  (intracellular)
   Genes: MetaCyc_GI4U_199_MONOMER

752. BIOMASS_REACTION
   glycine + L-tyrosine zwitterion + L-aspartate(1-) + L-lysinium(1+) + L-threonine zwitterion + L-isoleucine zwitterion + L-leucine zwitterion + L-valine zwitterion + L-argininium(1+) + L-asparagine zwitterion + glutamate(1-) + L-glutamine zwitterion + L-proline + L-histidine zwitterion + L-alanine zwitterion + L-serine + L-cysteine zwitterion + L-methionine zwitterion + L-phenylalanine + L-tryptophan zwitterion + AMP + GMP(3-) + CMP + UMP(2-) + dAMP + dGMP(2-) + dCMP(2-) + dTMP + glycogen + ATP -> ADP + phosphate + biomass  (biomass)

753. MNXR19827_i, EC 3.4.11.-, 3.4.11.2, 3.4.21.-
   polypeptide <-> 2 polypeptide  (intracellular)
   Genes: MetaCyc_GI4U_300_MONOMER or MetaCyc_GI4U_671_MONOMER or MetaCyc_GI4U_1410_MONOMER or MetaCyc_GI4U_2516_MONOMER or MetaCyc_GI4U_349_MONOMER

754. MNXR20651_i, EC 2.7.4.1
   ATP + long chain polyphosphate <-> long chain polyphosphate + ADP  (intracellular)
   Genes: MetaCyc_GI4U_143_MONOMER or MetaCyc_GI4U_3345_MONOMER

755. MNXR20341_i, EC 3.6.1.11
   H2O + long chain polyphosphate <-> long chain polyphosphate + phosphate  (intracellular)
   Genes: MetaCyc_GI4U_1391_MONOMER or MetaCyc_GI4U_2371_MONOMER

756. MNXR61766_i, EC 3.4.19.5
   H2O + protein polypeptide chain <-> aspartate(1-) + protein polypeptide chain  (intracellular)
   Genes: MetaCyc_GI4U_4246_MONOMER

757. Phosphoprotein phosphohydrolase (MNXR59120_i), EC 3.1.3.16
   H2O + a phosphoprotein <-> protein polypeptide chain + phosphate  (intracellular)
   Genes: MetaCyc_GI4U_1506_MONOMER or MetaCyc_GI4U_1562_MONOMER or MetaCyc_GI4U_1923_MONOMER or MetaCyc_GI4U_2329_MONOMER

758. ATP:protein phosphotransferase (MNXR59119_i), EC 2.7.1.13, 2.7.11.1, 2.7.11.10, 2.7.11.11, 2.7.11.12, 2.7.11.13, 2.7.11.17, 2.7.11.21, 2.7.11.22, 2.7.11.24, 2.7.11.25, 2.7.11.30, 2.7.11.8, 2.7.11.9, 2.7.12.1, 2.7.12.2
   ATP + protein polypeptide chain <-> a phosphoprotein + ADP  (intracellular)
   Genes: MetaCyc_GI4U_1529_MONOMER or MetaCyc_GI4U_1983_MONOMER or MetaCyc_GI4U_1986_MONOMER